Transport in Tannerella sp. 6_1_58FAA_CT1
Subsystem of 665949.0 (lanl/friendlyNets), a genome-scale metabolic model of Tannerella sp. 6_1_58FAA_CT1. It holds 66 reactions and 76 genes.
The model file names no subsystems; reactions are grouped by the subsystem or pathway that their identifiers have in BiGG, VMH, KEGG or MetaCyc, so a group may be only a fragment of its pathway.

1. ADNt2r (rxn05318_c0)
   H+ [extracellular space] + Adenosine [extracellular space] ⇌ Adenosine [cytosol] + H+ [cytosol]
   Genes: EHL81651.1 or EHL81650.1

2. Urea transport via facilitate diffusion (rxn05667_c0)
   Urea [extracellular space] ⇌ Urea [cytosol]
   Genes: EHL82415.1 or EHL82414.1

3. hydrogenase (ubiquinone-8: 2 protons) (periplasm) (rxn08734_c0), EC 1.18.99.1
   H2 [cytosol] + Ubiquinone-8 [cytosol] + 2 H+ [cytosol] → Ubiquinol-8 [cytosol] + 2 H+ [extracellular space]
   Genes: EHL90377.1

4. Lead (Pb+2) ABC transporter (rxn10344_c0)
   Pb [cytosol] + H2O [cytosol] + ATP [cytosol] → Pb [extracellular space] + ADP [cytosol] + Phosphate [cytosol] + H+ [cytosol]
   Genes: EHL82622.1 or EHL84568.1 or EHL83466.1

5. deoxyuridine transport in via proton symport (periplasm) (rxn08376_c0)
   Deoxyuridine [extracellular space] + H+ [extracellular space] ⇌ Deoxyuridine [cytosol] + H+ [cytosol]
   Genes: EHL81651.1 or EHL81650.1

6. phosphate ABC transporter permease protein (rxn11268_c0)
   PPi [cytosol] + H+ [cytosol] → PPi [extracellular space] + H+ [extracellular space]
   Genes: EHL82421.1

7. Cadmium-translocating P-type ATPase (rxn05516_c0), EC 3.6.3.3, 3.6.3.46, 3.A.3.-.-
   Cd2+ [cytosol] + H2O [cytosol] + ATP [cytosol] → Cd2+ [extracellular space] + ADP [cytosol] + Phosphate [cytosol] + H+ [cytosol]
   Genes: EHL82622.1 or EHL84568.1 or EHL83466.1

8. cadminum transport out via antiport (rxn05517_c0)
   H+ [extracellular space] + K+ [extracellular space] + Cd2+ [cytosol] ⇌ H+ [cytosol] + K+ [cytosol] + Cd2+ [extracellular space]
   Genes: EHL85121.1

9. Cob(1)alamin transport via ABC system (periplasm) (rxn08192_c0), EC 3.6.3.33
   Cbl [extracellular space] + H2O [cytosol] + ATP [cytosol] → Cbl [cytosol] + ADP [cytosol] + Phosphate [cytosol] + H+ [cytosol]
   Genes: EHL82293.1 or EHL89988.1 or EHL82140.1 or EHL89991.1 or EHL82294.1 or EHL89989.1 or EHL82295.1 or EHL89990.1

10. INSt2r (rxn05316_c0)
   Inosine [extracellular space] + H+ [extracellular space] ⇌ H+ [cytosol] + Inosine [cytosol]
   Genes: EHL81651.1 or EHL81650.1

11. H2Ot5 (rxn05319_c0)
   H2O [cytosol] → H2O [extracellular space]
   Genes: EHL88489.1

12. Transport of cytidine, extracellular (rxn05198_c0)
   Cytidine [extracellular space] + H+ [extracellular space] ⇌ H+ [cytosol] + Cytidine [cytosol]
   Genes: EHL81651.1 or EHL81650.1

13. Transport of thymidine, extracellular (rxn05200_c0)
   Thymidine [extracellular space] + H+ [extracellular space] ⇌ Thymidine [cytosol] + H+ [cytosol]
   Genes: EHL81651.1 or EHL81650.1

14. chromate transport out via proton antiport (rxn05526_c0), EC 2.A.51.-.-
   chromate [cytosol] + H+ [extracellular space] ⇌ chromate [extracellular space] + H+ [cytosol]
   Genes: EHL81691.1 or EHL81692.1

15. Ammonia transport via diffusion (rxn05466_c0)
   NH3 [extracellular space] ⇌ NH3 [cytosol]
   Genes: EHL87957.1 or EHL81053.1

16. potassium irreversible transport via proton symporter (rxn05595_c0), EC 2.A.37.-.-
   K+ [extracellular space] + H+ [extracellular space] ⇌ K+ [cytosol] + H+ [cytosol]
   Genes: EHL88324.1 or EHL88323.1

17. phosphate-transporting ATPase (rxn05145_c0), EC 3.6.3.27, 3.A.1.7.-, 7.3.2.1
   Phosphate [extracellular space] + H2O [cytosol] + ATP [cytosol] → ADP [cytosol] + 2 Phosphate [cytosol] + H+ [cytosol]
   Genes: EHL86717.1 or EHL88634.1 or EHL88635.1 or EHL86716.1 or EHL86714.1 or EHL88637.1 or EHL80518.1 or EHL82113.1 or EHL81757.1 or EHL82258.1 or EHL86715.1 or EHL88636.1

18. cytochrome oxidase bo3 (ubiquinol-8: 2.5 protons) (rxn10113_c0)
   0.5 O2 [cytosol] + 2.5 H+ [cytosol] + Ubiquinol-8 [cytosol] → H2O [cytosol] + 2.5 H+ [extracellular space] + Ubiquinone-8 [cytosol]
   Genes: EHL84292.1 or (EHL90378.1 and EHL90377.1)

19. Transport of deoxyadenosine, extracellular (rxn05317_c0)
   Deoxyadenosine [extracellular space] + H+ [extracellular space] ⇌ Deoxyadenosine [cytosol] + H+ [cytosol]
   Genes: EHL81651.1 and EHL81650.1

20. Uridine permease (rxn05199_c0)
   Uridine [extracellular space] + H+ [extracellular space] ⇌ H+ [cytosol] + Uridine [cytosol]
   Genes: EHL81651.1 or EHL81650.1

21. Transport of deoxycytidine, extracellular (rxn05205_c0)
   Deoxycytidine [extracellular space] + H+ [extracellular space] ⇌ H+ [cytosol] + Deoxycytidine [cytosol]
   Genes: EHL81651.1 or EHL81650.1

22. D-xylose transport in via proton symport (rxn05671_c0)
   Xylose [extracellular space] + H+ [extracellular space] ⇌ H+ [cytosol] + Xylose [cytosol]
   Genes: EHL81683.1

23. deoxyguanosine transport in via proton symport (periplasm) (rxn08323_c0)
   Deoxyguanosine [extracellular space] + H+ [extracellular space] ⇌ H+ [cytosol] + Deoxyguanosine [cytosol]
   Genes: EHL81651.1 or EHL81650.1

24. D-glucuronate transport via proton symport, reversible (rxn05574_c0), EC 2.A.1.14.-
   Glucuronate [extracellular space] + H+ [extracellular space] ⇌ Glucuronate [cytosol] + H+ [cytosol]
   Genes: EHL87071.1

25. NADH dehydrogenase (ubiquinone-8 & 3.5 protons) (rxn10122_c0), EC 1.6.5.3
   NADH [cytosol] + 4.5 H+ [cytosol] + Ubiquinone-8 [cytosol] ⇌ NAD [cytosol] + 3.5 H+ [extracellular space] + Ubiquinol-8 [cytosol]
   Genes: EHL83612.1 and EHL83626.1 and EHL83610.1 and EHL83613.1 and EHL83612.1 and EHL83611.1 and EHL83623.1 and EHL83624.1 and EHL83627.1 and EHL83622.1 and EHL83625.1

26. deoxyinosine transport in via proton symport (periplasm) (rxn08343_c0)
   Deoxyinosine [extracellular space] + H+ [extracellular space] ⇌ Deoxyinosine [cytosol] + H+ [cytosol]
   Genes: EHL81651.1 or EHL81650.1

27. D-galacturonate transport via proton symport, reversible (rxn05673_c0), EC 2.A.1.14.-
   D-Galacturonate [extracellular space] + H+ [extracellular space] ⇌ H+ [cytosol] + D-Galacturonate [cytosol]
   Genes: EHL87071.1

28. K(+)-importing ATPase (rxn08762_c0), EC 3.6.3.10, 3.6.3.12, 7.2.2.d
   H2O [cytosol] + ATP [cytosol] + K+ [extracellular space] → ADP [cytosol] + Phosphate [cytosol] + H+ [cytosol] + K+ [cytosol]
   Genes: EHL81062.1 or EHL81063.1 or EHL81064.1 or EHL81065.1

29. iron (II) transport via diffusion (extracellular to periplasm) (rxn08475_c0)
   Fe2+ [cytosol] ⇌ Fe2+ [extracellular space]
   Genes: EHL88399.1

30. Inorganic phosphate transporter (rxn05312_c0), EC 2.A.20.-.-
   Phosphate [cytosol] + H+ [cytosol] → Phosphate [extracellular space] + H+ [extracellular space]
   Genes: EHL82421.1

31. Proton sodium antiport (rxn05209_c0)
   Na+ [extracellular space] + H+ [cytosol] ⇌ Na+ [cytosol] + H+ [extracellular space]
   Genes: EHL83660.1 or EHL81962.1 or EHL88912.1 or EHL83660.1 or EHL81962.1 or EHL88912.1 or EHL87850.1 or EHL82051.1

32. manganese transport in via proton symport (rxn05618_c0), EC 2.A.55.-.-
   Mn2+ [extracellular space] + H+ [extracellular space] → Mn2+ [cytosol] + H+ [cytosol]
   Genes: EHL85122.1

33. cobalt (Co+2) transport via diffusion (extracellular to periplasm) (rxn08241_c0)
   Co2+ [cytosol] ⇌ Co2+ [extracellular space]
   Genes: EHL86743.1 or EHL82249.1

34. Guanosine ion-coupled transport (rxn05204_c0)
   Guanosine [extracellular space] + H+ [extracellular space] ⇌ H+ [cytosol] + Guanosine [cytosol]
   Genes: EHL81651.1

35. Mercury (Hg+2) ABC transporter (periplasm) (rxn08715_c0)
   Hg2+ [cytosol] + H2O [cytosol] + ATP [cytosol] → Hg2+ [extracellular space] + ADP [cytosol] + Phosphate [cytosol] + H+ [cytosol]
   Genes: EHL82622.1 or EHL84568.1 or EHL83466.1

36. phosphate transport in/out via three Na+ symporter (rxn05313_c0), EC 2.A.58.-.-
   Phosphate [extracellular space] + 3 Na+ [extracellular space] ⇌ Phosphate [cytosol] + 3 Na+ [cytosol]
   Genes: EHL84967.1

37. cytochrome oxidase bd (menaquinol-8: 2 protons) (periplasm) (rxn08287_c0)
   0.5 O2 [cytosol] + 2 H+ [cytosol] + Menaquinol 8 [cytosol] → H2O [cytosol] + 2 H+ [extracellular space] + Menaquinone 8 [cytosol]
   Genes: EHL90377.1 or EHL84292.1 or EHL90378.1

38. L-fucose transport via proton symport (rxn05691_c0)
   L-Fucose [extracellular space] + H+ [extracellular space] ⇌ L-Fucose [cytosol] + H+ [cytosol]
   Genes: EHL82139.1

39. sulfate transport in via proton symport (rxn05651_c0), EC 2.A.53.-.-
   Sulfate [extracellular space] + H+ [extracellular space] ⇌ Sulfate [cytosol] + H+ [cytosol]
   Genes: EHL84288.1

40. Vitamin ABC transport (rxn05187_c0)
   Vitamin B12 [extracellular space] + H2O [cytosol] + ATP [cytosol] → Vitamin B12 [cytosol] + ADP [cytosol] + Phosphate [cytosol] + H+ [cytosol]
   Genes: EHL82293.1 or EHL89988.1 or EHL82294.1 or EHL89989.1 or EHL82295.1 or EHL89990.1

41. Potassium uptake (rxn05206_c0), EC 1.A.1.-.-
   K+ [extracellular space] ⇌ K+ [cytosol]
   Genes: EHL88396.1

42. L-lysine transport out via proton antiport reversible (rxn05305_c0)
   L-Lysine [cytosol] + H+ [extracellular space] ⇌ L-Lysine [extracellular space] + H+ [cytosol]
   Genes: EHL88455.1

43. adenine transport in via proton symport (rxn05491_c0)
   Adenine [extracellular space] + H+ [extracellular space] ⇌ H+ [cytosol] + Adenine [cytosol]
   Genes: EHL81651.1

44. Adenosylcobalamin transport via ABC system (periplasm) (rxn08070_c0), EC 3.6.3.33
   Calomide [extracellular space] + H2O [cytosol] + ATP [cytosol] → ADP [cytosol] + Phosphate [cytosol] + H+ [cytosol] + Calomide [cytosol]
   Genes: EHL82294.1 or EHL89989.1 or EHL82295.1 or EHL89990.1 or EHL82293.1 or EHL89988.1

45. ATP phosphohydrolase (ferric-ion-transporting) (rxn05195_c0), EC 3.6.3.30, 7.2.2.e
   fe3 [extracellular space] + H2O [cytosol] + ATP [cytosol] → fe3 [cytosol] + ADP [cytosol] + Phosphate [cytosol] + H+ [cytosol]

46. O2 transport via diffusion (rxn05468_c0)
   O2 [extracellular space] ⇌ O2 [cytosol]

47. CO2 transporter via diffusion (rxn05467_c0)
   CO2 [extracellular space] ⇌ CO2 [cytosol]

48. calcium transport in/out via proton antiporter (rxn05514_c0), EC 2.A.19.-.-
   Ca2+ [extracellular space] + H+ [cytosol] → Ca2+ [cytosol] + H+ [extracellular space]

49. Heme transport via ABC system (rxn05148_c0)
   H2O [cytosol] + ATP [cytosol] + Heme [extracellular space] → ADP [cytosol] + Phosphate [cytosol] + Heme [cytosol] + H+ [cytosol]

50. Thiamine transporter (rxn09657_c0)
   H+ [extracellular space] + Thiamin [extracellular space] → H+ [cytosol] + Thiamin [cytosol]

51. Biotin ABC transporter (rxn05223_c0)
   H2O [cytosol] + ATP [cytosol] + BIOT [extracellular space] → ADP [cytosol] + Phosphate [cytosol] + H+ [cytosol] + BIOT [cytosol]

52. 1,2 diacylglycerol transport via flipping (periplasm to cytoplasm, n-C18:0) (rxn07917_c0)
   1,2-Diacyl-sn-glycerol dioctadecanoyl [extracellular space] → 1,2-Diacyl-sn-glycerol dioctadecanoyl [cytosol]

53. Reduced glutathione via ABC system (periplasm) (rxn08676_c0), EC 7.4.2.i
   H2O [cytosol] + ATP [cytosol] + GSH [extracellular space] → ADP [cytosol] + Phosphate [cytosol] + GSH [cytosol] + H+ [cytosol]

54. TRANS-RXNBWI-115525 (rxn29260_c0)
   H+ [cytosol] + fe3 [extracellular space] → H+ [extracellular space] + fe3 [cytosol]

55. Copper transport via ABC system (rxn10481_c0)
   Cu2+ [extracellular space] + H2O [cytosol] + ATP [cytosol] → Cu2+ [cytosol] + ADP [cytosol] + Phosphate [cytosol] + H+ [cytosol]
   Genes: EHL82622.1 or EHL84568.1 or EHL83466.1

56. Copper-transporting ATPase (rxn05528_c0), EC 3.6.3.-, 3.6.3.4, 3.A.3.-.-
   H2O [cytosol] + ATP [cytosol] + Cu2+ [cytosol] → ADP [cytosol] + Phosphate [cytosol] + Cu2+ [extracellular space] + H+ [cytosol]
   Genes: EHL82622.1 or EHL84568.1 or EHL83466.1

57. zinc transport via ABC system (rxn05150_c0), EC 3.A.1.15.-, 7.2.2.s
   Zn2+ [extracellular space] + H2O [cytosol] + ATP [cytosol] → Zn2+ [cytosol] + ADP [cytosol] + Phosphate [cytosol] + H+ [cytosol]
   Genes: EHL83473.1 or (EHL85114.1 and EHL85113.1)

58. ZN2t4 (rxn05315_c0)
   Zn2+ [cytosol] + H+ [extracellular space] + K+ [extracellular space] ⇌ Zn2+ [extracellular space] + H+ [cytosol] + K+ [cytosol]
   Genes: EHL85121.1

59. zinc (Zn+2) transport via diffusion (extracellular to periplasm) (rxn09390_c0)
   Zn2+ [cytosol] → Zn2+ [extracellular space]

60. formate transport in via proton symport (rxn05559_c0)
   Formate [extracellular space] + H+ [extracellular space] ⇌ Formate [cytosol] + H+ [cytosol]
   Genes: EHL81625.1

61. TRANS-RXN-213.ce (rxn27362_c0)
   Oxalate [extracellular space] + Formate [cytosol] ⇌ Formate [extracellular space] + Oxalate [cytosol]
   Genes: EHL88646.1

62. chloride (Cl-1) transport via diffusion (extracellular to periplasm) (rxn08234_c0)
   Cl- [cytosol] ⇌ Cl- [extracellular space]
   Genes: EHL87830.1 or EHL87830.1

63. Chloride/proton antiport (rxn08233_c0)
   H+ [cytosol] + 2 Cl- [extracellular space] ⇌ H+ [extracellular space] + 2 Cl- [cytosol]
   Genes: EHL87833.1

64. magnesium transport in/out via permease (no H+) (rxn05616_c0), EC 1.A.35.-.-
   Mg [cytosol] ⇌ Mg [extracellular space]
   Genes: EHL86743.1 or EHL82249.1

65. Mg2+-importing ATPase (rxn08924_c0), EC 3.6.3.2, 7.2.2.m
   H2O [cytosol] + ATP [cytosol] + Mg [extracellular space] → ADP [cytosol] + Phosphate [cytosol] + H+ [cytosol] + Mg [cytosol]

66. magnesium (Mg+2) transport in/out via proton antiport (periplasm) (rxn08921_c0)
   2 H+ [cytosol] + Mg [extracellular space] → 2 H+ [extracellular space] + Mg [cytosol]